A KEGG organism pathway
Organism: Cobetia sp. D5 (Prokaryotes > Bacteria > other Gammaproteobacteria > Cobetia)
The steps and any description are KEGG's general ones. This genome's genes are matched to them by orthology.
Only part of this genome's gene assignments is listed here.

[Reaction sequence 1]
1. Pyruvate => (S)-2-Acetolactate. (S)-2-Acetolactate + CO2 <=> 2 Pyruvate (R00226, EC 2.2.1.6). Catalysed by acetolactate synthase I/II/III large subunit: U0O11_09270; acetolactate synthase I/III small subunit: ilvN (U0O11_16340).
2. (S)-2-Acetolactate <=> 3-Hydroxy-3-methyl-2-oxobutanoic acid (R05071, EC 1.1.1.86). Catalysed by ketol-acid reductoisomerase: ilvC (U0O11_16330).
3. 3-Hydroxy-3-methyl-2-oxobutanoic acid <=> (R)-2,3-Dihydroxy-3-methylbutanoate. (R)-2,3-Dihydroxy-3-methylbutanoate + NADP+ <=> 3-Hydroxy-3-methyl-2-oxobutanoic acid + NADPH + H+ (R04440, EC 1.1.1.86). Catalysed by ketol-acid reductoisomerase: ilvC.
* Alternative to steps 2-3: (S)-2-Acetolactate => (R)-2,3-Dihydroxy-3-methylbutanoate. (R)-2,3-Dihydroxy-3-methylbutanoate + NADP+ <=> (S)-2-Acetolactate + NADPH + H+ (R04439, EC 1.1.1.86). Catalysed by ketol-acid reductoisomerase: ilvC.
4. (R)-2,3-Dihydroxy-3-methylbutanoate => 3-Methyl-2-oxobutanoic acid. (R)-2,3-Dihydroxy-3-methylbutanoate <=> 3-Methyl-2-oxobutanoic acid + H2O (R04441, EC 4.2.1.9). Catalysed by dihydroxy-acid dehydratase: ilvD (U0O11_13020).
5. 3-Methyl-2-oxobutanoic acid => L-Valine. L-Valine + 2-Oxoglutarate <=> 3-Methyl-2-oxobutanoic acid + L-Glutamate (R01214, EC 2.6.1.42). Catalysed by branched-chain amino acid aminotransferase: U0O11_01370.
6. New starting compound: 2-Oxobutanoate => (S)-2-Aceto-2-hydroxybutanoate. Pyruvate + 2-Oxobutanoate <=> (S)-2-Aceto-2-hydroxybutanoate + CO2 (R08648, EC 2.2.1.6). Catalysed by acetolactate synthase I/II/III large subunit: U0O11_09270; acetolactate synthase I/III small subunit: ilvN.
7. (S)-2-Aceto-2-hydroxybutanoate <=> (R)-3-Hydroxy-3-methyl-2-oxopentanoate (R05069, EC 1.1.1.86). Catalysed by ketol-acid reductoisomerase: ilvC.
8. (R)-3-Hydroxy-3-methyl-2-oxopentanoate <=> (R)-2,3-Dihydroxy-3-methylpentanoate. (R)-2,3-Dihydroxy-3-methylpentanoate + NADP+ <=> (R)-3-Hydroxy-3-methyl-2-oxopentanoate + NADPH + H+ (R05068, EC 1.1.1.86). Catalysed by ketol-acid reductoisomerase: ilvC.
9. (R)-2,3-Dihydroxy-3-methylpentanoate => (S)-3-Methyl-2-oxopentanoic acid. (R)-2,3-Dihydroxy-3-methylpentanoate <=> (S)-3-Methyl-2-oxopentanoic acid + H2O (R05070, EC 4.2.1.9). Catalysed by dihydroxy-acid dehydratase: ilvD.
10. (S)-3-Methyl-2-oxopentanoic acid => L-Isoleucine. L-Isoleucine + 2-Oxoglutarate <=> (S)-3-Methyl-2-oxopentanoic acid + L-Glutamate (R02199, EC 2.6.1.42). Catalysed by branched-chain amino acid aminotransferase: U0O11_01370.

[Reaction sequence 2 (genes listed for only part of it)]
1. 3-Methyl-2-oxobutanoic acid + Acetyl-CoA => alpha-Isopropylmalate. Reaction R01213.
2. alpha-Isopropylmalate <=> (2R,3S)-3-Isopropylmalate. alpha-Isopropylmalate <=> 2-Isopropylmaleate + H2O (R03968, EC 4.2.1.33). Catalysed by 3-isopropylmalate/(R)-2-methylmalate dehydratase large subunit: leuC (U0O11_05035); 3-isopropylmalate/(R)-2-methylmalate dehydratase small subunit: leuD (U0O11_05040). Then: (2R,3S)-3-Isopropylmalate <=> 2-Isopropylmaleate + H2O (R04001, EC 4.2.1.33). Catalysed by 3-isopropylmalate/(R)-2-methylmalate dehydratase large subunit: leuC; 3-isopropylmalate/(R)-2-methylmalate dehydratase small subunit: leuD.
3. (2R,3S)-3-Isopropylmalate => 4-Methyl-2-oxopentanoate. (2R,3S)-3-Isopropylmalate + NAD+ <=> (2S)-2-Isopropyl-3-oxosuccinate + NADH + H+ (R04426, EC 1.1.1.85). Catalysed by 3-isopropylmalate dehydrogenase: U0O11_10440. Then: 4-Methyl-2-oxopentanoate + CO2 <=> (2S)-2-Isopropyl-3-oxosuccinate (R01652). Non-enzymatic.

[Reaction sequence 3 (genes listed for only part of it)]
1. Pyruvate => (R)-2-Methylmalate. Reaction R07399.
2. (R)-2-Methylmalate => 2-Methylmaleate. (R)-2-Methylmalate <=> 2-Methylmaleate + H2O (R03896, EC 4.2.1.35). Catalysed by 3-isopropylmalate/(R)-2-methylmalate dehydratase large subunit: leuC; 3-isopropylmalate/(R)-2-methylmalate dehydratase small subunit: leuD.
3. 2-Methylmaleate => D-erythro-3-Methylmalate. 2-Methylmaleate + H2O <=> D-erythro-3-Methylmalate (R03898, EC 4.2.1.35). Catalysed by 3-isopropylmalate/(R)-2-methylmalate dehydratase large subunit: leuC; 3-isopropylmalate/(R)-2-methylmalate dehydratase small subunit: leuD.
4. D-erythro-3-Methylmalate => 2-Oxobutanoate. 2-Oxobutanoate + CO2 + NADH + H+ <=> D-erythro-3-Methylmalate + NAD+ (R00994, EC 1.1.1.85). Catalysed by 3-isopropylmalate dehydrogenase: U0O11_10440.

[Further reactions]
* L-Leucine <=> 4-Methyl-2-oxopentanoate. L-Leucine + 2-Oxoglutarate <=> 4-Methyl-2-oxopentanoate + L-Glutamate (R01090, EC 2.6.1.42). Catalysed by branched-chain amino acid aminotransferase: U0O11_01370.

Name of this pathway: Valine, leucine and isoleucine biosynthesis - Cobetia sp. D5
KEGG pathway cobd00290
Class: Metabolism > Amino acid metabolism

[Modules complete in this genome]
* Valine/isoleucine biosynthesis, pyruvate => valine / 2-oxobutanoate => isoleucine (M00019)
* Isoleucine biosynthesis, threonine => 2-oxobutanoate => isoleucine (M00570)
* Leucine biosynthesis, 2-oxoisovalerate => 2-oxoisocaproate (M00432)
